Styrene degradation - Paenibacillus sp. RUD330
KEGG pathway prud00643
Organism: Paenibacillus sp. RUD330 (Prokaryotes > Bacteria > Bacilli > Paenibacillus)
Derived from the reference map by orthology, which does not show that the pathway is active here.
Only part of this genome's gene assignments is listed here.
Class: Metabolism > Xenobiotics biodegradation and metabolism

Reactions:
* 3-Vinylcatechol => 2-Hydroxy-6-oxoocta-2,4,7-trienoate. 3-Vinylcatechol + Oxygen <=> 2-Hydroxy-6-oxoocta-2,4,7-trienoate (R05404, EC 1.13.11.2). Catalysed by catechol 2,3-dioxygenase: CIC07_10350.
